One subsystem of 1496.2547.PATRIC.KEGGprot.bhi (csbl/cdifficile_diet_interactions), a genome-scale metabolic model of an organism or community that the file does not name: 15 reactions and 31 genes.
The model file names no subsystems; reactions are grouped by the subsystem or pathway that their identifiers have in BiGG, VMH, KEGG or MetaCyc, so a group may be only a fragment of its pathway.
Gene identifiers with a prefix, such as cdc:CD196_2932, appear to be sequence matches in KEGG and can belong to other species.

1. Fructose-Bisphosphate Aldolase, Putative, EC 4.1.2.13
   Glycerone-phosphate + Glyceraldehyde3-phosphate <-> D-fructose-1,6-bisphosphate  (cytosol)
   Genes: cdc:CD196_2932 or cdc:CD196_0388

2. Phosphofructokinase, EC 2.7.1.11
   ATP + D-fructose-6-phosphate <-> ADP + H+ + D-fructose-1,6-bisphosphate  (cytosol)
   Genes: cdf:CD630_31100 or cdf:CD630_33950 or pdc:CDIF630_03359

3. Fructose-1,6-Bisphosphatase, Putative / D-Fructose-1,6-Bisphosphate 1-Phosphohydrolase, Putative / Fbpase, Putative, EC 3.1.3.11
   H2O + D-fructose-1,6-bisphosphate <-> Phosphate + D-fructose-6-phosphate  (cytosol)
   Genes: cdc:CD196_1051

4. D-Arabino-Hex-3-Ulose-6-Phosphate Isomerase, EC 5.3.1.27
   D-arabino-6-Phospho-hex-3-ulose <-> D-fructose-6-phosphate  (cytosol)
   Genes: metz:METMT2_0695 or mfv:Mfer_1158 or ast:Asulf_00165

5. carbon-monoxide,water:ferredoxin oxidoreductase, EC 1.2.7.4
   CO2 + 3 H+ + Reducedferredoxin <-> H2O + CO + Oxidizedferredoxin  (cytosol)
   Genes: cdc:CD196_0661 or twi:Thewi_0374 or cdf:CD630_01740 or tfr:BR63_06570 or dhy:DESAM_22496 or cdf:CD630_01750

6. Carbon Monoxide Dehydrogenase/Acetyl-Coa Synthase (Codh/Acs), EC 1.2.7.4, 1.2.99.2, 2.1.1.-
   5-Methyl-H4MPT + CoA + CO -> Acetyl-CoA + H+ + H4MPT  (cytosol)
   Genes: cdf:CD630_07250 or cdf:CD630_07260

7. 5,10-methylenetetrahydromethanopterin:glycine hydroxymethyltransferase, EC 2.1.2.-, 2.1.2.1
   H4MPT + L-Serine <-> 5,10-Methylenetetrahydromethanopterin + H2O + Glycine  (cytosol)
   Genes: cdc:CD196_2568 or cdf:CD630_28340

8. (2S)-Lactyl-2-Diphospho-5'-Guanosine:7,8-Didemethyl-8-Hydroxy-5-Deazariboflavin Lactylphosphotransferase, EC 2.7.8.28
   7,8-didemethyl-8-hydroxy-5-deazariboflavin + lactyl-(2)-diphospho-(5')-guanosine -> 10-[(2S,3S,4R)-5-{[(1S)-1-carboxylatoethyl phosphonato]oxy}-2,3,4-trihydroxypentyl]-8-hydroxy- 2,4-dioxo-2H,3H,4H,10H-pyrimido[4,5-b]quinolin-3-ide + H+ + GMP  (cytosol)
   Genes: mfv:Mfer_0319

9. L-glutamate:coenzyme F420-0 ligase (GDP-forming), EC 6.3.2.31
   10-[(2S,3S,4R)-5-{[(1S)-1-carboxylatoethyl phosphonato]oxy}-2,3,4-trihydroxypentyl]-8-hydroxy- 2,4-dioxo-2H,3H,4H,10H-pyrimido[4,5-b]quinolin-3-ide + L-Glutamate + GTP -> Coenzyme F420-1 + Phosphate + GDP + H+  (cytosol)
   Genes: kbs:EPA93_18905 or mst:Msp_1402 or rxy:Rxyl_0973

10. L-glutamate:coenzyme F420-1 ligase (GDP-forming), EC 6.3.2.34
   Coenzyme F420-1 + L-Glutamate + GTP -> Phosphate + GDP + Coenzyme F420 + H+  (cytosol)
   Genes: kbs:EPA93_18905 or mst:Msp_1402 or rxy:Rxyl_0973

11. rxn07849, EC 1.2.99.5
   Formylmethanofuran + H2O <-> Methanofuran + Formate  (cytosol)
   Genes: dfl:DFE_1350 or pdc:CDIF630_00293 or dth:DICTH_1969

12. Formate dehydrogenase (NADP+), EC 1.17.1.10, 1.2.1.43
   NADP + Formate -> NADPH + CO2  (cytosol)
   Genes: psel:GM415_12865 or chy:CHY_0733

13. Coenzyme B:coenzyme M:methanophenazine oxidoreductase, EC 1.8.98.1
   CoM-S-S-CoB + Dihydromethanophenazine <-> HTP + Methanophenazine + CoM  (cytosol)
   Genes: mhaz:BHR79_08975

14. dimethylamine:5-hydroxybenzimidazolylcobamide Co-methyltransferase, EC 2.1.1.249
   (CH3)2NH + CoM <-> Methanamine + Methyl CoM  (cytosol)
   Genes: psor:RSJ16_09065

15. Methylamine:L-glutamate N-methyltransferase, EC 2.1.1.21
   L-Glutamate + Methanamine <-> N-Methyl-L-glutamate + NH3  (cytosol)
   Genes: cdc:CD196_0777

Genes: kbs:EPA93_18905, mst:Msp_1402, rxy:Rxyl_0973, cdc:CD196_2932, cdc:CD196_0388, cdf:CD630_31100, cdf:CD630_33950, pdc:CDIF630_03359, cdc:CD196_0661, twi:Thewi_0374, cdf:CD630_01740, tfr:BR63_06570, dhy:DESAM_22496, cdf:CD630_01750, metz:METMT2_0695, mfv:Mfer_1158, ast:Asulf_00165, psor:RSJ16_09065, psel:GM415_12865, chy:CHY_0733, cdc:CD196_1051, cdc:CD196_0777, cdc:CD196_2568, cdf:CD630_28340, cdf:CD630_07250, cdf:CD630_07260, mfv:Mfer_0319, dfl:DFE_1350, pdc:CDIF630_00293, dth:DICTH_1969, mhaz:BHR79_08975

Subsystem: Methane metabolism